One subsystem of 2702.164 (emmamglass/bacterialvaginosis_interactions), a genome-scale metabolic model of Gardnerella vaginalis: 6 reactions and 5 genes.
The model file names no subsystems; reactions are grouped by the subsystem or pathway that their identifiers have in BiGG, VMH, KEGG or MetaCyc, so a group may be only a fragment of its pathway.
The model names genes by KEGG entries, such as gvg:HMPREF0421_20441. These are probably homologs, not this organism's own genes.

1. 6-Methylthiopurine 5'-Monophosphate Ribonucleotide:Diphosphate Phospho-D-Ribosyltransferase, EC 2.4.2.8
   6-Methylmercaptopurine + PRPP <-> 6-Methylthioinosine-5'-monophosphate + PPi + H+  (cytosol)
   Genes: gvg:HMPREF0421_20441

2. 6-Thioinosine 5'-Monophosphate:Diphosphate Phospho-D-Ribosyltransferase, EC 2.4.2.8
   Mercaptopurine + PRPP <-> 6-Thioinosine 5'-monophosphate + PPi + H+  (cytosol)
   Genes: gvg:HMPREF0421_20441

3. 6-thioinosine 5'-monophosphate:NAD+ oxidoreductase, EC 1.1.1.205
   6-Thioinosine 5'-monophosphate + H2O + NAD <-> 6-Thioxanthine 5'-monophosphate + NADH + H+  (cytosol)
   Genes: gvh:HMPREF9231_0768 or gvg:HMPREF0421_20943

4. 6-Thioxanthine 5'-Monophosphate:L-Glutamine Amido-Ligase (Amp-Forming), EC 6.3.5.2
   H2O + ATP + L-Glutamine + 6-Thioxanthine 5'-monophosphate <-> 6-Thioguanosine monophosphate + PPi + AMP + L-Glutamate + 3 H+  (cytosol)
   Genes: gvh:HMPREF9231_0973

5. 6-Thioguanosine Monophosphate:Diphosphate Phospho-D-Ribosyltransferase, EC 2.4.2.8
   Thioguanine + PRPP <-> PPi + H+ + 6-Thioguanosine monophosphate  (cytosol)
   Genes: gvg:HMPREF0421_20441

6. 5-fluorouridine:phosphate alpha-D-ribosyltransferase, EC 2.4.2.3
   5-FU + Ribose 1-phosphate -> 5-Fluorouridine + Phosphate  (cytosol)
   Genes: psyt:DSAG12_03462

Subsystem: Drug metabolism - other enzymes